One subsystem of CLaspsy62_BM7 (cristalzucsd/Liberibacter), a genome-scale metabolic model of an organism or community that the file does not name: 4 reactions and 3 genes.

- Acetyl-CoA + D-Glucosamine 1-phosphate -> H+ + CoA + N-Acetyl-D-glucosamine 1-phosphate in the unknownCompartment1. Glucosamine-1-phosphate N-acetyltransferase (EC 2.3.1.157, 2.3.1.4), encoded by VBICanLib130745_0878.
- H+ + UTP + N-Acetyl-D-glucosamine 1-phosphate -> Diphosphate + UDP-N-acetyl-D-glucosamine in the unknownCompartment1. UDP-N-acetylglucosamine diphosphorylase (EC 2.7.7.23), encoded by VBICanLib130745_0878.
- Phosphoenolpyruvate + UDP-N-acetyl-D-glucosamine -> Phosphate + UDP-N-acetyl-3-O-(1-carboxyvinyl)-D-glucosamine in the unknownCompartment1. UDP-N-acetylglucosamine 1-carboxyvinyltransferase (EC 2.5.1.7), encoded by VBICanLib130745_0591.
- D-Glucosamine 1-phosphate <-> D-Glucosamine 6-phosphate in the unknownCompartment1. Phosphoglucosamine mutase (EC 5.4.2.10), encoded by VBICanLib130745_0709.

Genes: VBICanLib130745_0878, VBICanLib130745_0709, VBICanLib130745_0591

Subsystem: Aminosugar Metabolism